One subsystem of Automatically generated model for Zebrafish-Full-het - Zebrafish-Full-het (SimonLammmm/ad-pd-retinoid), a genome-scale metabolic model of an organism or community that the file does not name: 162 reactions.
The model file names no subsystems; reactions are grouped by the subsystem or pathway that their identifiers have in BiGG, VMH, KEGG or MetaCyc, so a group may be only a fragment of its pathway.

1. Ca2+-transporting ATPase [plasma membrane], EC 3.6.3.8
   H2O [cytoplasm] + ATP [cytoplasm] + Calcium [cytoplasm] → ADP [cytoplasm] + Phosphate [cytoplasm] + Calcium [extracellular space]
   KEGG R00086

2. Oxygen transport via diffusion
   O2 [extracellular space] → O2 [cytoplasm]

3. 5-hydroxy-L-tryptophan secretion via secretory vesicle (ATP driven)
   2 H2O [cytoplasm] + 2 ATP [cytoplasm] + 3 5htrp c [cytoplasm] → 2 ADP [cytoplasm] + 2 Phosphate [cytoplasm] + 2 H+ [cytoplasm] + 3 5htrp c [extracellular space]

4. Acetylcholine secretion via secretory vesicle (ATP driven)
   2 H2O [cytoplasm] + 2 ATP [cytoplasm] + 3 Ach c [cytoplasm] → 2 ADP [cytoplasm] + 2 Phosphate [cytoplasm] + 2 H+ [cytoplasm] + 3 Ach c [extracellular space]

5. adenosine facilated transport in cytosol
   Adenosine [extracellular space] ⇌ Adenosine [cytoplasm]

6. Adrenaline secretion via secretory vesicle (ATP driven)
   2 H2O [cytoplasm] + 2 ATP [cytoplasm] + 3 Adrnl c [cytoplasm] → 2 ADP [cytoplasm] + 2 Phosphate [cytoplasm] + 2 H+ [cytoplasm] + 3 Adrnl c [extracellular space]

7. glucuronidated compound transport
   H2O [cytoplasm] + ATP [cytoplasm] + Ahandrostanglc c [cytoplasm] → ADP [cytoplasm] + Phosphate [cytoplasm] + H+ [cytoplasm] + Ahandrostanglc c [extracellular space]

8. glucuronidated compound transport
   H2O [cytoplasm] + ATP [cytoplasm] + Andrstrnglc c [cytoplasm] → ADP [cytoplasm] + Phosphate [cytoplasm] + H+ [cytoplasm] + Andrstrnglc c [extracellular space]

9. L-arginine transport in via sodium symport
   L-Arginine [extracellular space] + Sodium [extracellular space] → L-Arginine [cytoplasm] + Sodium [cytoplasm]

10. L-ascorbate transport via proton symport
   L-Ascorbate [extracellular space] + Sodium [extracellular space] ⇌ L-Ascorbate [cytoplasm] + Sodium [cytoplasm]

11. B-alanine secretion via secretory vesicle (ATP driven)
   H2O [cytoplasm] + ATP [cytoplasm] + 3 Beta-Alanine [cytoplasm] → ADP [cytoplasm] + Phosphate [cytoplasm] + H+ [cytoplasm] + 3 Beta-Alanine [extracellular space]

12. Biotin reversible transport via proton symport
   H+ [extracellular space] + Biotin [extracellular space] ⇌ H+ [cytoplasm] + Biotin [cytoplasm]

13. Biotin uptake (antiport)
   H+ [cytoplasm] + Biotin [extracellular space] → H+ [extracellular space] + Biotin [cytoplasm]

14. cAMP transport (ATP-dependent)
   H2O [cytoplasm] + ATP [cytoplasm] + CAMP [cytoplasm] → ADP [cytoplasm] + Phosphate [cytoplasm] + H+ [cytoplasm] + CAMP [extracellular space]

15. cGMP transport (ATP-dependent)
   H2O [cytoplasm] + ATP [cytoplasm] + 3',5'-Cyclic GMP [cytoplasm] → ADP [cytoplasm] + Phosphate [cytoplasm] + H+ [cytoplasm] + 3',5'-Cyclic GMP [extracellular space]

16. choline, sodium cotransport
   Choline [extracellular space] + Sodium [extracellular space] ⇌ Choline [cytoplasm] + Sodium [cytoplasm]

17. Choline uniport
   Choline [extracellular space] ⇌ Choline [cytoplasm]

18. citrate transport via sodium symport
   Citrate [extracellular space] + 2 Sodium [extracellular space] ⇌ Citrate [cytoplasm] + 2 Sodium [cytoplasm]

19. cytidine facilated transport in cytosol
   Cytidine [extracellular space] ⇌ Cytidine [cytoplasm]

20. dehydroascorbate transport (uniport)
   Dhdascb c [extracellular space] ⇌ Dhdascb c [cytoplasm]

21. glucuronidated compound transport
   H2O [cytoplasm] + ATP [cytoplasm] + Estriolglc c [cytoplasm] → ADP [cytoplasm] + Phosphate [cytoplasm] + H+ [cytoplasm] + Estriolglc c [extracellular space]

22. Iron  II  transport
   Fe2+ [extracellular space] → Fe2+ [cytoplasm]

23. D-fructose transport in via uniport
   D-Fructose [extracellular space] ⇌ D-Fructose [cytoplasm]

24. D-fructose transport via sodium cotransport
   D-Fructose [extracellular space] + Sodium [extracellular space] ⇌ D-Fructose [cytoplasm] + Sodium [cytoplasm]

25. galactose transport (uniport)
   D-Galactose [extracellular space] ⇌ D-Galactose [cytoplasm]

26. galactose transport via sodium symport
   D-Galactose [extracellular space] + Sodium [extracellular space] ⇌ D-Galactose [cytoplasm] + Sodium [cytoplasm]

27. glucosamine transport (uniport)
   D-Glucosamine [extracellular space] ⇌ D-Glucosamine [cytoplasm]

28. D-glucose transport in via proton symport (1:1)
   D-glucose [extracellular space] + H+ [extracellular space] ⇌ D-glucose [cytoplasm] + H+ [cytoplasm]

29. glucose transport via sodium symport
   D-glucose [extracellular space] + Sodium [extracellular space] ⇌ D-glucose [cytoplasm] + Sodium [cytoplasm]

30. guanosine facilated transport in cytosol
   Guanosine [extracellular space] ⇌ Guanosine [cytoplasm]

31. L-histidine transport in via sodium symport
   L-Histidine [extracellular space] + Sodium [extracellular space] → L-histidine [cytoplasm] + Sodium [cytoplasm]

32. Histidine transport (Na, H coupled)
   H+ [cytoplasm] + L-Histidine [extracellular space] + 2 Sodium [extracellular space] ⇌ H+ [extracellular space] + L-histidine [cytoplasm] + 2 Sodium [cytoplasm]

33. L-isoleucine transport in via sodium symport
   L-Isoleucine [extracellular space] + Sodium [extracellular space] → L-Isoleucine [cytoplasm] + Sodium [cytoplasm]

34. L-isoleucine transport via diffusion (extracellular to cytosol)
   L-Isoleucine [extracellular space] ⇌ L-Isoleucine [cytoplasm]

35. inositol transport in via proton symport
   H+ [extracellular space] + Myo-Inositol [extracellular space] ⇌ H+ [cytoplasm] + Myo-Inositol [cytoplasm]

36. inositol transport via sodium symport
   Myo-Inositol [extracellular space] + Sodium [extracellular space] ⇌ Myo-Inositol [cytoplasm] + Sodium [cytoplasm]

37. inositol transport via sodium symport
   Myo-Inositol [extracellular space] + 2 Sodium [extracellular space] ⇌ Myo-Inositol [cytoplasm] + 2 Sodium [cytoplasm]

38. Inosine transport (diffusion)
   Inosine [extracellular space] ⇌ Inosine [cytoplasm]

39. L-lactate reversible transport via proton symport
   H+ [extracellular space] + L-Lactate [extracellular space] ⇌ H+ [cytoplasm] + L-Lactate [cytoplasm]

40. maltose transport (uniport)
   Maltose [extracellular space] ⇌ Maltose [cytoplasm]

41. mannose transport (uniport)
   D-Mannose [extracellular space] ⇌ D-Mannose [cytoplasm]

42. D-mannose transport via sodium cotransport
   D-Mannose [extracellular space] + Sodium [extracellular space] ⇌ D-Mannose [cytoplasm] + Sodium [cytoplasm]

43. L-methionine transport in via sodium symport
   L-Methionine [extracellular space] + Sodium [extracellular space] → L-Methionine [cytoplasm] + Sodium [cytoplasm]

44. L-methionine transport via diffusion (extracellular to cytosol)
   L-Methionine [extracellular space] ⇌ L-Methionine [cytoplasm]

45. sodium transport (uniport)
   Sodium [extracellular space] ⇌ Sodium [cytoplasm]

46. sodium proton antiporter (H:NA is 1:1)
   H+ [extracellular space] + Sodium [cytoplasm] ⇌ H+ [cytoplasm] + Sodium [extracellular space]

47. heme transport
   Protoheme [extracellular space] → Protoheme [cytoplasm]

48. L-phenylalanine transport in via sodium symport
   L-Phenylalanine [extracellular space] + Sodium [extracellular space] → L-Phenylalanine [cytoplasm] + Sodium [cytoplasm]

49. L-phenylalanine transport via diffusion (extracellular to cytosol)
   L-Phenylalanine [extracellular space] ⇌ L-Phenylalanine [cytoplasm]

50. phosphate transport in/out via Na+ symporter
   Phosphate [extracellular space] + 1.5 Sodium [extracellular space] ⇌ Phosphate [cytoplasm] + 1.5 Sodium [cytoplasm]

51. L-proline reversible transport via proton symport
   H+ [extracellular space] + L-Proline [extracellular space] ⇌ H+ [cytoplasm] + L-Proline [cytoplasm]

52. Na+/Proline-L symporter
   L-Proline [extracellular space] + Sodium [extracellular space] → L-Proline [cytoplasm] + Sodium [cytoplasm]

53. sulfate transport via sodium symport
   Sulfate [extracellular space] + 2 Sodium [extracellular space] ⇌ Sulfate [cytoplasm] + 2 Sodium [cytoplasm]

54. sulfate transport via sodium symport (3:1)
   Sulfate [extracellular space] + 3 Sodium [extracellular space] ⇌ Sulfate [cytoplasm] + 3 Sodium [cytoplasm]

55. sphingosine-1-phosphate transport
   Sphs1p c [cytoplasm] ⇌ Sphs1p c [extracellular space]

56. succinate transport via sodium symport
   Succinate [extracellular space] + 2 Sodium [extracellular space] ⇌ Succinate [cytoplasm] + 2 Sodium [cytoplasm]

57. succinate transport via sodium symport (3:1)
   Succinate [extracellular space] + 3 Sodium [extracellular space] ⇌ Succinate [cytoplasm] + 3 Sodium [cytoplasm]

58. thymd transport
   Thymidine [extracellular space] → Thymidine [cytoplasm]

59. L-tryptophan transport
   L-Tryptophan [extracellular space] ⇌ L-tryptophan [cytoplasm]

60. L-tryptophan transport in via sodium symport
   L-Tryptophan [extracellular space] + Sodium [extracellular space] → L-tryptophan [cytoplasm] + Sodium [cytoplasm]

61. glucuronidated compound transport
   H2O [cytoplasm] + ATP [cytoplasm] + Tststeroneglc c [cytoplasm] → ADP [cytoplasm] + Phosphate [cytoplasm] + H+ [cytoplasm] + Tststeroneglc c [extracellular space]

62. L-tyrosine transport
   L-Tyrosine [extracellular space] ⇌ L-Tyrosine [cytoplasm]

63. L-tyrosine transport in via sodium symport
   L-Tyrosine [extracellular space] + Sodium [extracellular space] → L-Tyrosine [cytoplasm] + Sodium [cytoplasm]

64. uridine facilated transport in cytosol
   Uridine [extracellular space] ⇌ Uridine [cytoplasm]

65. L-valine transport in via sodium symport
   L-Valine [extracellular space] + Sodium [extracellular space] → L-Valine [cytoplasm] + Sodium [cytoplasm]

66. L-valine transport via diffusion (extracellular to cytosol)
   L-Valine [extracellular space] ⇌ L-Valine [cytoplasm]

67. hydrolysis of cholesterol ester by cholesterol esterase  [plasma membrane], EC 3.1.1.13
   H2O + cholesterol ester → H+ + Chsterol c + R total  (extracellular space)

68. diacylglycerol transport
   Diacylglycerol [extracellular space] ⇌ Diacylglycerol [cytoplasm]

69. phosphatidylethanolamine transport
   Phosphatidylethanolamine [cytoplasm] ⇌ Phosphatidylethanolamine [extracellular space]

70. bicarbonate transport (Na/HCO3 1:2 cotransport)
   2 Bicarbonate [extracellular space] + Sodium [extracellular space] ⇌ 2 Bicarbonate [cytoplasm] + Sodium [cytoplasm]

71. bicarbonate transport (Na/HCO3 cotransport)
   3 Bicarbonate [extracellular space] + Sodium [extracellular space] ⇌ 3 Bicarbonate [cytoplasm] + Sodium [cytoplasm]

72. bilirubin beta-diglucuronide transport via bicarbonate countertransport
   Bicarbonate [cytoplasm] + Bildglcur c [extracellular space] ⇌ Bicarbonate [extracellular space] + Bildglcur c [cytoplasm]

73. bilirubin beta-diglucuronide transport MDR
   H2O [cytoplasm] + ATP [cytoplasm] + Bildglcur c [cytoplasm] → ADP [cytoplasm] + Phosphate [cytoplasm] + H+ [cytoplasm] + Bildglcur c [extracellular space]

74. bicarbonate transport (Cl-/HCO3- exchange)
   Bicarbonate [extracellular space] + Chloride [cytoplasm] ⇌ Bicarbonate [cytoplasm] + Chloride [extracellular space]

75. chloride transport via formate countertransport
   2 Formate [cytoplasm] + Chloride [extracellular space] → 2 Formate [extracellular space] + Chloride [cytoplasm]

76. glycine reversible transport via sodium and chloride symport (2:1:1)
   Glycine [extracellular space] + Chloride [extracellular space] + 2 Sodium [extracellular space] ⇌ Glycine [cytoplasm] + Chloride [cytoplasm] + 2 Sodium [cytoplasm]

77. glycine reversible transport via sodium and chloride symport (3:1:1)
   Glycine [extracellular space] + Chloride [extracellular space] + 3 Sodium [extracellular space] ⇌ Glycine [cytoplasm] + Chloride [cytoplasm] + 3 Sodium [cytoplasm]

78. bicarbonate transport (HCl/NaHCO3 exchange)
   H+ [cytoplasm] + Bicarbonate [extracellular space] + Chloride [cytoplasm] + Sodium [extracellular space] ⇌ H+ [extracellular space] + Bicarbonate [cytoplasm] + Chloride [extracellular space] + Sodium [cytoplasm]

79. chloride transport via formate countertransport
   Formate [cytoplasm] + 2 Chloride [extracellular space] → Formate [extracellular space] + 2 Chloride [cytoplasm]

80. sulfate transport via chloride countertransport (2:1)
   2 Sulfate [extracellular space] + Chloride [cytoplasm] → 2 Sulfate [cytoplasm] + Chloride [extracellular space]

81. chloride transport via bicarbonate countertransport (2:1)
   Bicarbonate [cytoplasm] + 2 Chloride [extracellular space] → Bicarbonate [extracellular space] + 2 Chloride [cytoplasm]

82. bicarbonate transport (Na/HCO3 cotransport)
   Bicarbonate [extracellular space] + Sodium [extracellular space] ⇌ Bicarbonate [cytoplasm] + Sodium [cytoplasm]

83. prostaglandin transport via bicarbonate countertransport
   Bicarbonate [cytoplasm] + Prostge2 c [extracellular space] ⇌ Bicarbonate [extracellular space] + Prostge2 c [cytoplasm]

84. T3 transport via bicarbonate countertransport
   Bicarbonate [cytoplasm] + Triodthy c [extracellular space] ⇌ Bicarbonate [extracellular space] + Triodthy c [cytoplasm]

85. prostaglandin uniport
   Prostge2 c [extracellular space] ⇌ Prostge2 c [cytoplasm]

86. prostaglandine E2 transport (ATP-dependent)
   H2O [cytoplasm] + ATP [cytoplasm] + Prostge2 c [cytoplasm] → ADP [cytoplasm] + Phosphate [cytoplasm] + H+ [cytoplasm] + Prostge2 c [extracellular space]

87. sulfate transport via bicarbonate countertransport
   Sulfate [extracellular space] + 2 Bicarbonate [cytoplasm] → Sulfate [cytoplasm] + 2 Bicarbonate [extracellular space]

88. D-alanine/glycine reversible exchange
   Glycine [cytoplasm] + D-Alanine [extracellular space] ⇌ Glycine [extracellular space] + D-Alanine [cytoplasm]

89. L-alanine/glutamine reversible exchange
   L-Glutamine [cytoplasm] + D-Alanine [extracellular space] ⇌ L-Glutamine [extracellular space] + D-Alanine [cytoplasm]

90. L-alanine/glutamine reversible exchange
   L-Alanine [extracellular space] + L-Glutamine [cytoplasm] ⇌ L-Alanine [cytoplasm] + L-Glutamine [extracellular space]

91. L-alanine/glycine reversible exchange
   Glycine [cytoplasm] + L-Alanine [extracellular space] ⇌ Glycine [extracellular space] + L-Alanine [cytoplasm]

92. L-alanine reversible transport via proton symport
   L-Alanine [extracellular space] + H+ [extracellular space] ⇌ L-Alanine [cytoplasm] + H+ [cytoplasm]

93. Alanine transport (Na, H coupled)
   L-Alanine [extracellular space] + H+ [cytoplasm] + 2 Sodium [extracellular space] ⇌ L-Alanine [cytoplasm] + H+ [extracellular space] + 2 Sodium [cytoplasm]

94. L-alanine/L-asparagine Na-dependent exchange (Asn-L in)
   L-Alanine [cytoplasm] + L-Asparagine [extracellular space] + Sodium [extracellular space] → L-Alanine [extracellular space] + L-Asparagine [cytoplasm] + Sodium [cytoplasm]

95. L-alanine/L-asparagine Na-dependent exchange (Ala-L in)
   L-Alanine [extracellular space] + L-Asparagine [cytoplasm] + Sodium [extracellular space] → L-Alanine [cytoplasm] + L-Asparagine [extracellular space] + Sodium [cytoplasm]

96. L-alanine/L-cysteine Na-dependent exchange (Ala-L in)
   L-Alanine [cytoplasm] + L-Cysteine [extracellular space] + Sodium [extracellular space] → L-Alanine [extracellular space] + L-Cysteine [cytoplasm] + Sodium [cytoplasm]

97. L-alanine/L-cysteine Na-dependent exchange (Ala-L in)
   L-Alanine [extracellular space] + L-Cysteine [cytoplasm] + Sodium [extracellular space] → L-Alanine [cytoplasm] + L-Cysteine [extracellular space] + Sodium [cytoplasm]

98. L-alanine/L-glutamine Na-dependent exchange (Gln-L in)
   L-Alanine [cytoplasm] + L-Glutamine [extracellular space] + Sodium [extracellular space] → L-Alanine [extracellular space] + L-Glutamine [cytoplasm] + Sodium [cytoplasm]

99. L-alanine/L-glutamine Na-dependent exchange (Ala-L in)
   L-Alanine [extracellular space] + L-Glutamine [cytoplasm] + Sodium [extracellular space] → L-Alanine [cytoplasm] + L-Glutamine [extracellular space] + Sodium [cytoplasm]

100. L-alanine/L-serine Na-dependent exchange (Ser-L in)
   L-Alanine [cytoplasm] + L-Serine [extracellular space] + Sodium [extracellular space] → L-Alanine [extracellular space] + L-Serine [cytoplasm] + Sodium [cytoplasm]

101. L-alanine/L-serine Na-dependent exchange (Ala-L in)
   L-Alanine [extracellular space] + L-Serine [cytoplasm] + Sodium [extracellular space] → L-Alanine [cytoplasm] + L-Serine [extracellular space] + Sodium [cytoplasm]

102. L-alanine/L-threonine Na-dependent exchange (Thr-L in)
   L-Alanine [cytoplasm] + L-Threonine [extracellular space] + Sodium [extracellular space] → L-Alanine [extracellular space] + L-Threonine [cytoplasm] + Sodium [cytoplasm]

103. L-alanine/L-threonine Na-dependent exchange (Ala-L in)
   L-Alanine [extracellular space] + L-Threonine [cytoplasm] + Sodium [extracellular space] → L-Alanine [cytoplasm] + L-Threonine [extracellular space] + Sodium [cytoplasm]

104. L-threonine/L-asparagine Na-dependent exchange (Thr-L in)
   L-Asparagine [cytoplasm] + L-Threonine [extracellular space] + Sodium [extracellular space] → L-Asparagine [extracellular space] + L-Threonine [cytoplasm] + Sodium [cytoplasm]

105. L-cysteine/L-asparagine Na-dependent exchange (Asn-L in)
   L-Cysteine [cytoplasm] + L-Asparagine [extracellular space] + Sodium [extracellular space] → L-Cysteine [extracellular space] + L-Asparagine [cytoplasm] + Sodium [cytoplasm]

106. Asparagine transport (Na, H coupled)
   H+ [cytoplasm] + L-Asparagine [extracellular space] + 2 Sodium [extracellular space] ⇌ H+ [extracellular space] + L-Asparagine [cytoplasm] + 2 Sodium [cytoplasm]

107. L-cysteine/L-asparagine Na-dependent exchange (Cys-L in)
   L-Cysteine [extracellular space] + L-Asparagine [cytoplasm] + Sodium [extracellular space] → L-Cysteine [cytoplasm] + L-Asparagine [extracellular space] + Sodium [cytoplasm]

108. L-glutamine/L-asparagine Na-dependent exchange (Asn-L in)
   L-Glutamine [cytoplasm] + L-Asparagine [extracellular space] + Sodium [extracellular space] → L-Glutamine [extracellular space] + L-Asparagine [cytoplasm] + Sodium [cytoplasm]

109. L-glutamine/L-asparagine Na-dependent exchange (Gln-L in)
   L-Glutamine [extracellular space] + L-Asparagine [cytoplasm] + Sodium [extracellular space] → L-Glutamine [cytoplasm] + L-Asparagine [extracellular space] + Sodium [cytoplasm]

110. L-serine/L-asparagine Na-dependent exchange (Asn-L in)
   L-Serine [cytoplasm] + L-Asparagine [extracellular space] + Sodium [extracellular space] → L-Serine [extracellular space] + L-Asparagine [cytoplasm] + Sodium [cytoplasm]

111. L-serine/L-asparagine Na-dependent exchange (Ser-L in)
   L-Serine [extracellular space] + L-Asparagine [cytoplasm] + Sodium [extracellular space] → L-Serine [cytoplasm] + L-Asparagine [extracellular space] + Sodium [cytoplasm]

112. L-threonine/L-asparagine Na-dependent exchange (Asn-L in)
   L-Asparagine [extracellular space] + L-Threonine [cytoplasm] + Sodium [extracellular space] → L-Asparagine [cytoplasm] + L-Threonine [extracellular space] + Sodium [cytoplasm]

113. L-cysteine/L-threonine Na-dependent exchange (Thr-L in)
   L-Cysteine [cytoplasm] + L-Threonine [extracellular space] + Sodium [extracellular space] → L-Cysteine [extracellular space] + L-Threonine [cytoplasm] + Sodium [cytoplasm]

114. L-cysteine/L-glutamine Na-dependent exchange (Cys-L in)
   L-Glutamine [cytoplasm] + L-Cysteine [extracellular space] + Sodium [extracellular space] → L-Glutamine [extracellular space] + L-Cysteine [cytoplasm] + Sodium [cytoplasm]

115. L-cysteine/L-glutamine reversible exchanger
   L-Glutamine [cytoplasm] + L-Cysteine [extracellular space] ⇌ L-Glutamine [extracellular space] + L-Cysteine [cytoplasm]

116. L-cysteine/glycine exchanger
   Glycine [extracellular space] + L-Cysteine [cytoplasm] → Glycine [cytoplasm] + L-Cysteine [extracellular space]

117. L-serine/L-cysteine Na-dependent exchange (Cys-L in)
   L-Serine [cytoplasm] + L-Cysteine [extracellular space] + Sodium [extracellular space] → L-Serine [extracellular space] + L-Cysteine [cytoplasm] + Sodium [cytoplasm]

118. L-cysteine transport via diffusion (extracellular to cytosol)
   L-Cysteine [extracellular space] ⇌ L-Cysteine [cytoplasm]

119. L-cysteine/L-glutamine Na-dependent exchange (Gln-L in)
   L-Glutamine [extracellular space] + L-Cysteine [cytoplasm] + Sodium [extracellular space] → L-Glutamine [cytoplasm] + L-Cysteine [extracellular space] + Sodium [cytoplasm]

120. L-cysteine/L-threonine Na-dependent exchange (Cys-L in)
   L-Cysteine [extracellular space] + L-Threonine [cytoplasm] + Sodium [extracellular space] → L-Cysteine [cytoplasm] + L-Threonine [extracellular space] + Sodium [cytoplasm]

121. L-serine/L-cysteine Na-dependent exchange (Ser-L in)
   L-Serine [extracellular space] + L-Cysteine [cytoplasm] + Sodium [extracellular space] → L-Serine [cytoplasm] + L-Cysteine [extracellular space] + Sodium [cytoplasm]

122. L-cysteine reversible transport via sodium symport
   L-Cysteine [extracellular space] + Sodium [extracellular space] → L-Cysteine [cytoplasm] + Sodium [cytoplasm]

123. L-cystine/glycine exchanger (cystine in)
   L-Serine [cytoplasm] + L-Cystine [extracellular space] → L-Serine [extracellular space] + L-Cystine [cytoplasm]

124. L-serine/L-glutamine Na-dependent exchange (Ser-L in)
   L-Glutamine [cytoplasm] + L-Serine [extracellular space] + Sodium [extracellular space] → L-Glutamine [extracellular space] + L-Serine [cytoplasm] + Sodium [cytoplasm]

125. L-serine/L-glutamine Na-dependent exchange (Gln-L in)
   L-Glutamine [extracellular space] + L-Serine [cytoplasm] + Sodium [extracellular space] → L-Glutamine [cytoplasm] + L-Serine [extracellular space] + Sodium [cytoplasm]

126. Glutamine transport (Na, H coupled)
   L-Glutamine [extracellular space] + H+ [cytoplasm] + 2 Sodium [extracellular space] ⇌ L-Glutamine [cytoplasm] + H+ [extracellular space] + 2 Sodium [cytoplasm]

127. L-Serine/Glutamine reversible exchange
   L-Glutamine [cytoplasm] + L-Serine [extracellular space] ⇌ L-Glutamine [extracellular space] + L-Serine [cytoplasm]

128. L-threonine/L-glutamine Na-dependent exchange (Gln-L in)
   L-Glutamine [extracellular space] + L-Threonine [cytoplasm] + Sodium [extracellular space] → L-Glutamine [cytoplasm] + L-Threonine [extracellular space] + Sodium [cytoplasm]

129. L-threonine/L-glutamine Na-dependent exchange (Thr-L in)
   L-Glutamine [cytoplasm] + L-Threonine [extracellular space] + Sodium [extracellular space] → L-Glutamine [extracellular space] + L-Threonine [cytoplasm] + Sodium [cytoplasm]

130. L-glutamine reversible transport via sodium symport
   L-Glutamine [extracellular space] + Sodium [extracellular space] → L-Glutamine [cytoplasm] + Sodium [cytoplasm]

131. L-threonine/glycine reversible exchange
   L-Glutamine [cytoplasm] + L-Threonine [extracellular space] ⇌ L-Glutamine [extracellular space] + L-Threonine [cytoplasm]

132. L-serine/L-threonine Na-dependent exchange (Ser-L in)
   L-Serine [extracellular space] + L-Threonine [cytoplasm] + Sodium [extracellular space] → L-Serine [cytoplasm] + L-Threonine [extracellular space] + Sodium [cytoplasm]

133. L-Serine/Glycine reversible exchange
   Glycine [cytoplasm] + L-Serine [extracellular space] ⇌ Glycine [extracellular space] + L-Serine [cytoplasm]

134. glycine reversible transport via proton symport
   Glycine [extracellular space] + H+ [extracellular space] ⇌ Glycine [cytoplasm] + H+ [cytoplasm]

135. Glycine secretion via secretory vesicle (ATP driven)
   H2O [cytoplasm] + ATP [cytoplasm] + 3 Glycine [cytoplasm] → ADP [cytoplasm] + Phosphate [cytoplasm] + 3 Glycine [extracellular space] + H+ [cytoplasm]

136. glycine transport via sodium symport
   Glycine [extracellular space] + Sodium [extracellular space] → Glycine [cytoplasm] + Sodium [cytoplasm]

137. L-threonine/glycine reversible exchange
   Glycine [cytoplasm] + L-Threonine [extracellular space] ⇌ Glycine [extracellular space] + L-Threonine [cytoplasm]

138. L-serine/L-threonine Na-dependent exchange (Thr-L in)
   L-Serine [cytoplasm] + L-Threonine [extracellular space] + Sodium [extracellular space] → L-Serine [extracellular space] + L-Threonine [cytoplasm] + Sodium [cytoplasm]

139. Serine/Lysine Na-dependent exchange (Ser in)
   L-Lysine [cytoplasm] + L-Serine [extracellular space] + Sodium [extracellular space] → L-Lysine [extracellular space] + L-Serine [cytoplasm] + Sodium [cytoplasm]

140. L-lysine transport in via sodium symport
   L-Lysine [extracellular space] + Sodium [extracellular space] → L-Lysine [cytoplasm] + Sodium [cytoplasm]

141. Arginine/Lysine exchanger (Arg in)
   L-Lysine [cytoplasm] + L-Arginine [extracellular space] → L-Lysine [extracellular space] + L-Arginine [cytoplasm]

142. L-serine via sodium symport
   L-Serine [extracellular space] + Sodium [extracellular space] → L-Serine [cytoplasm] + Sodium [cytoplasm]

143. L-threonine via sodium symport
   L-Threonine [extracellular space] + Sodium [extracellular space] → L-Threonine [cytoplasm] + Sodium [cytoplasm]

144. L-asparagine transport in via sodium symport
   L-Asparagine [extracellular space] + Sodium [extracellular space] → L-Asparagine [cytoplasm] + Sodium [cytoplasm]

145. Alanine-Sodium symporter
   L-Alanine [extracellular space] + Sodium [extracellular space] → L-Alanine [cytoplasm] + Sodium [cytoplasm]

146. 4-aminobutyrate reversible transport in via proton symport
   H+ [extracellular space] + 4-Aminobutanoate [extracellular space] ⇌ H+ [cytoplasm] + 4-Aminobutanoate [cytoplasm]

147. 4-aminobutyrate reversible transport in via sodium symport (1:2)
   4-Aminobutanoate [extracellular space] + 2 Sodium [extracellular space] ⇌ 4-Aminobutanoate [cytoplasm] + 2 Sodium [cytoplasm]

148. GABA secretion via secretory vesicle (ATP driven)
   H2O [cytoplasm] + ATP [cytoplasm] + 3 4-Aminobutanoate [cytoplasm] → ADP [cytoplasm] + Phosphate [cytoplasm] + H+ [cytoplasm] + 3 4-Aminobutanoate [extracellular space]

149. L-carnitine reversible transport
   L-Carnitine [extracellular space] ⇌ L-Carnitine [cytoplasm]

150. L-carnitine outward transport (H+ antiport)
   H+ [extracellular space] + L-Carnitine [cytoplasm] → H+ [cytoplasm] + L-Carnitine [extracellular space]

151. L-carnitine inward transport by Na+ symport
   L-Carnitine [extracellular space] + Sodium [extracellular space] → L-Carnitine [cytoplasm] + Sodium [cytoplasm]

152. Dopamine secretion via secretory vesicle (ATP driven)
   2 H2O [cytoplasm] + 2 ATP [cytoplasm] + 3 Dopamine [cytoplasm] → 2 ADP [cytoplasm] + 2 Phosphate [cytoplasm] + 2 H+ [cytoplasm] + 3 Dopamine [extracellular space]

153. Dopamine reversible transport in via sodium symport (1:2)
   2 Sodium [extracellular space] + Dopamine [extracellular space] ⇌ 2 Sodium [cytoplasm] + Dopamine [cytoplasm]

154. Dopamine uniport
   Dopamine [extracellular space] ⇌ Dopamine [cytoplasm]

155. Histamine secretion via secretory vesicle (ATP driven)
   2 H2O [cytoplasm] + 2 ATP [cytoplasm] + 3 Hista c [cytoplasm] → 2 ADP [cytoplasm] + 2 Phosphate [cytoplasm] + 2 H+ [cytoplasm] + 3 Hista c [extracellular space]

156. Histamine uniport
   Hista c [extracellular space] ⇌ Hista c [cytoplasm]

157. L-leucine transport in via sodium symport
   L-Leucine [extracellular space] + Sodium [extracellular space] → L-Leucine [cytoplasm] + Sodium [cytoplasm]

158. L-leucine transport via diffusion (extracellular to cytosol)
   L-Leucine [extracellular space] ⇌ L-Leucine [cytoplasm]

159. Methionine/Leucine exchange (Met in)
   L-Methionine [extracellular space] + L-Leucine [cytoplasm] → L-Methionine [cytoplasm] + L-Leucine [extracellular space]

160. Noradrenaline secretion via secretory vesicle (ATP driven)
   2 H2O [cytoplasm] + 2 ATP [cytoplasm] + 3 Nrpphr c [cytoplasm] → 2 ADP [cytoplasm] + 2 Phosphate [cytoplasm] + 2 H+ [cytoplasm] + 3 Nrpphr c [extracellular space]

161. Norepinephrine reversible transport in via sodium symport (1:2)
   Nrpphr c [extracellular space] + 2 Sodium [extracellular space] ⇌ Nrpphr c [cytoplasm] + 2 Sodium [cytoplasm]

162. Norepinephrine uniport
   Nrpphr c [extracellular space] ⇌ Nrpphr c [cytoplasm]

Subsystem: Transport, extracellular